Cardiolipin Biosynthesis CL(a-13:0/18:2(9Z,11Z)/i-22:0/18:2(9Z,11Z)) (SMP0043608, PW044512)

Organism: Homo sapiens
Category: Metabolite Pathway / Disease

Reactions and transport
1. NADH + Dihydroxyacetone phosphate + Hydrogen Ion => NAD + Glycerol 3-phosphate; catalyst: Glycerol-3-phosphate dehydrogenase [NAD(+)], cytoplasmic (GPD1)
2. Anteisotridecanoyl-CoA + Glycerol 3-phosphate => Coenzyme A + LPA(a-13:0/0:0); catalyst: Glycerol-3-phosphate acyltransferase 1, mitochondrial (GPAM)
3. LPA(a-13:0/0:0) + (9Z,11Z)-Octadecadienoyl-CoA => Coenzyme A + PA(a-13:0/18:2(9Z,11Z)); catalyst: 1-acyl-sn-glycerol-3-phosphate acyltransferase epsilon (AGPAT5)
4. Cytidine triphosphate + PA(a-13:0/18:2(9Z,11Z)) => CDP-DG(a-13:0/18:2(9Z,11Z)) + Pyrophosphate; catalyst: Phosphatidate cytidylyltransferase 2 (CDS2); EC 2.7.7.41
5. CDP-DG(a-13:0/18:2(9Z,11Z)) + Glycerol 3-phosphate => Cytidine monophosphate + PGP(a-13:0/18:2(9Z,11Z)); catalyst: CDP-diacylglycerol--glycerol-3-phosphate 3-phosphatidyltransferase, mitochondrial (PGS1); EC 2.7.8.5
6. Water + PGP(a-13:0/18:2(9Z,11Z)) => PG(a-13:0/18:2(9Z,11Z)) + Phosphate; catalyst: Phosphatidylglycerophosphatase and protein-tyrosine phosphatase 1 (PTPMT1)
7. PG(a-13:0/18:2(9Z,11Z)) + CDP-DG(i-22:0/18:2(9Z,11Z)) => Cytidine monophosphate + CL(a-13:0/18:2(9Z,11Z)/i-22:0/18:2(9Z,11Z)); catalyst: Cardiolipin synthase (CRLS1)

Linked pathways
Glycolysis via Dihydroxyacetone phosphate

Proteins
Phosphatidate cytidylyltransferase 2 (CDS2, O95674); Cardiolipin synthase (CRLS1, Q9UJA2); CDP-diacylglycerol--glycerol-3-phosphate 3-phosphatidyltransferase, mitochondrial (PGS1, Q32NB8); Glycerol-3-phosphate acyltransferase 1, mitochondrial (GPAM, Q9HCL2); Glycerol-3-phosphate dehydrogenase [NAD(+)], cytoplasmic (GPD1, P21695); Phosphatidylglycerophosphatase and protein-tyrosine phosphatase 1 (PTPMT1, Q8WUK0); 1-acyl-sn-glycerol-3-phosphate acyltransferase epsilon (AGPAT5, Q9NUQ2)

Metabolites
(9Z,11Z)-Octadecadienoyl-CoA; Anteisotridecanoyl-CoA; CDP-DG(a-13:0/18:2(9Z,11Z)); CDP-DG(i-22:0/18:2(9Z,11Z)); CL(a-13:0/18:2(9Z,11Z)/i-22:0/18:2(9Z,11Z)); Coenzyme A; Cytidine monophosphate; Cytidine triphosphate; Dihydroxyacetone phosphate; Glycerol 3-phosphate; Hydrogen Ion; LPA(a-13:0/0:0); NAD; NADH; PA(a-13:0/18:2(9Z,11Z)); PG(a-13:0/18:2(9Z,11Z)); PGP(a-13:0/18:2(9Z,11Z)); Phosphate; Pyrophosphate; Water

Summary
Cardiolipin (CL) is an important component of the inner mitochondrial membrane where it constitutes about 20% of the total lipid composition. It is essential for the optimal function of numerous enzymes that are involved in mitochondrial energy metabolism. (Wikipedia) Cardiolipin biosynthesis occurs mainly in the mitochondria, but there also exists an alternative synthesis route for CDP-diacylglycerol that takes place in the endoplasmic reticulum. This second route may supplement this pathway. All membrane-localized enzymes are coloured dark green in the image. First, dihydroxyacetone phosphate (or glycerone phosphate) from glycolysis is used by the cytosolic enzyme glycerol-3-phosphate dehydrogenase [NAD(+)] to synthesize sn-glycerol 3-phosphate. Second, the mitochondrial outer membrane enzyme glycerol-3-phosphate acyltransferase esterifies an acyl-group to the sn-1 position of sn-glycerol 3-phosphate to form 1-acyl-sn-glycerol 3-phosphate (lysophosphatidic acid or LPA). Third, the enzyme 1-acyl-sn-glycerol-3-phosphate acyltransferase converts LPA into phosphatidic acid (PA or 1,2-diacyl-sn-glycerol 3-phosphate) by esterifying an acyl-group to the sn-2 position of the glycerol backbone. PA is then transferred to the inner mitochondrial membrane to continue cardiolipin synthesis. Fourth, magnesium-dependent phosphatidate cytidylyltransferase catalyzes the conversion of PA into CDP-diacylglycerol. Fifth, CDP-diacylglycerol--glycerol-3-phosphate 3-phosphatidyltransferase synthesizes phosphatidylglycerophosphate (PGP). Sixth, phosphatidylglycerophosphatase and protein-tyrosine phosphatase dephosphorylates PGP to form phosphatidylglycerol (PG). Last, cardiolipin synthase catalyzes the synthesis of cardiolipin by transferring a phosphatidyl group from a second CDP-diacylglycerol to PG. It requires a divalent metal cation cofactor. Newly synthesized cardiolipins undergo remodeling, a process carried out by the enzyme tafazzin. A mutated tafazzin gene disrupts this post-synthetic remodeling and causes Barth syndrome (BTHS), an X-linked human disease (PMID: 16973164). BTHS patients seem to lack acyl specificity and consequently, many potential cardiolipin species can exist (PMID: 16226238).

References
PMID 16678169, PMID 21173190, PMID 22409430, PMID 18238778, PMID 16460752, PMID 24549054, PMID 7772607, PMID 14702039, PMID 17974005